Reactions with no subsystem in Rhizobium leguminosarum bv. trifolii (strain WSM2304) (part 5 of 7)
Subsystem of Path2Models BMID000000140378, a genome-scale metabolic model of Rhizobium leguminosarum bv. trifolii (strain WSM2304). It holds 838 reactions and 818 genes.

- protein polypeptide chain <-> a peptide in the intracellular. MNXR61742_i (EC 3.4.11.15, 3.4.11.20, 3.4.11.21, 3.4.11.3, 3.4.11.6, 3.4.18.1, 3.4.21.-, 3.4.21.1, 3.4.21.10, 3.4.21.100, 3.4.21.102, 3.4.21.103, 3.4.21.106, 3.4.21.107, 3.4.21.108, 3.4.21.109, 3.4.21.112, 3.4.21.117, 3.4.21.118, 3.4.21.12, 3.4.21.19, 3.4.21.2, 3.4.21.20, 3.4.21.25, 3.4.21.26, 3.4.21.3, 3.4.21.34, 3.4.21.35, 3.4.21.36, 3.4.21.37, 3.4.21.39, 3.4.21.4, 3.4.21.48, 3.4.21.49, 3.4.21.50, 3.4.21.53, 3.4.21.57, 3.4.21.59, 3.4.21.61, 3.4.21.62, 3.4.21.63, 3.4.21.64, 3.4.21.65, 3.4.21.66, 3.4.21.67, 3.4.21.70, 3.4.21.71, 3.4.21.76, 3.4.21.78, 3.4.21.79, 3.4.21.80, 3.4.21.81, 3.4.21.82, 3.4.21.90, 3.4.21.91, 3.4.21.92, 3.4.21.93, 3.4.21.94, 3.4.21.96, 3.4.21.97, 3.4.21.99, 3.4.22.1, 3.4.22.10, 3.4.22.15, 3.4.22.16, 3.4.22.2, 3.4.22.25, 3.4.22.27, 3.4.22.3, 3.4.22.30, 3.4.22.31, 3.4.22.32, 3.4.22.33, 3.4.22.34, 3.4.22.35, 3.4.22.37, 3.4.22.38, 3.4.22.39, 3.4.22.41, 3.4.22.42, 3.4.22.43, 3.4.22.44, 3.4.22.46, 3.4.22.47, 3.4.22.48, 3.4.22.50, 3.4.22.51, 3.4.22.52, 3.4.22.6, 3.4.22.67, 3.4.22.7, 3.4.22.8, 3.4.23.1, 3.4.23.12, 3.4.23.16, 3.4.23.18, 3.4.23.19, 3.4.23.2, 3.4.23.20, 3.4.23.21, 3.4.23.22, 3.4.23.23, 3.4.23.24, 3.4.23.25, 3.4.23.26, 3.4.23.28, 3.4.23.29, 3.4.23.3, 3.4.23.30, 3.4.23.31, 3.4.23.32, 3.4.23.34, 3.4.23.40, 3.4.23.41, 3.4.23.42, 3.4.23.44, 3.4.23.47, 3.4.23.49, 3.4.23.5, 3.4.24.1, 3.4.24.11, 3.4.24.12, 3.4.24.15, 3.4.24.17, 3.4.24.18, 3.4.24.20, 3.4.24.21, 3.4.24.22, 3.4.24.23, 3.4.24.24, 3.4.24.25, 3.4.24.26, 3.4.24.27, 3.4.24.28, 3.4.24.29, 3.4.24.30, 3.4.24.31, 3.4.24.33, 3.4.24.34, 3.4.24.35, 3.4.24.36, 3.4.24.37, 3.4.24.38, 3.4.24.39, 3.4.24.40, 3.4.24.41, 3.4.24.42, 3.4.24.43, 3.4.24.44, 3.4.24.45, 3.4.24.46, 3.4.24.47, 3.4.24.48, 3.4.24.49, 3.4.24.50, 3.4.24.51, 3.4.24.52, 3.4.24.53, 3.4.24.54, 3.4.24.6, 3.4.24.60, 3.4.24.61, 3.4.24.62, 3.4.24.63, 3.4.24.65, 3.4.24.66, 3.4.24.67, 3.4.24.69, 3.4.24.72, 3.4.24.73, 3.4.24.74, 3.4.24.78, 3.4.24.81, 3.4.24.83, 3.4.24.85, 3.4.25.1, 5.3.4.1), encoded by MetaCyc_GJB3_1083_MONOMER or MetaCyc_GJB3_772_MONOMER or MetaCyc_GJB3_933_MONOMER or MetaCyc_GJB3_1383_MONOMER or MetaCyc_GJB3_2573_MONOMER or MetaCyc_GJB3_1259_MONOMER or MetaCyc_GJB3_2842_MONOMER or MetaCyc_GJB3_6127_MONOMER or MetaCyc_GJB3_3941_MONOMER or MetaCyc_GJB3_5965_MONOMER or MetaCyc_GJB3_1261_MONOMER.
- oligopeptide <-> a peptide in the intracellular. MNXR61783_i (EC 3.4.21.83, 3.4.24.16, 3.4.24.70), encoded by MetaCyc_GJB3_869_MONOMER.
- H2O + oligopeptide <-> a peptide + dipeptide in the intracellular. MNXR61756_i (EC 3.4.14.2, 3.4.14.4, 3.4.15.1, 3.4.15.4, 3.4.15.5), encoded by MetaCyc_GJB3_3765_MONOMER.
- H2O + a O-sialoglycoprotein <-> a peptide in the intracellular. MNXR61809_i (EC 3.4.24.57), encoded by MetaCyc_GJB3_3752_MONOMER.
- L-proline + a peptide <-> a L-prolyl peptide + H2O in the intracellular. MNXR61747_i (EC 3.4.11.5), encoded by MetaCyc_GJB3_6445_MONOMER or MetaCyc_GJB3_1043_MONOMER or MetaCyc_GJB3_1886_MONOMER.
- H2O + a protein with N-terminal methionine <-> L-methionine zwitterion + a peptide in the intracellular. MNXR61744_i (EC 3.4.11.18), encoded by MetaCyc_GJB3_1534_MONOMER or MetaCyc_GJB3_2889_MONOMER.
- thioredoxin + a protein-L-methionine-(S)-S-oxide <-> thioredoxin disulfide + H2O + L-methionine zwitterion in the intracellular. MNXR63596_i (EC 1.8.4.11), encoded by MetaCyc_GJB3_6649_MONOMER or MetaCyc_GJB3_881_MONOMER or MetaCyc_GJB3_3550_MONOMER or MetaCyc_GJB3_6071_MONOMER.
- thioredoxin + ribonucleoside diphosphate <-> thioredoxin disulfide + H2O + 2'-deoxyribonucleoside diphosphate in the intracellular. 2'-Deoxyribonucleoside diphosphate:oxidized-thioredoxin 2'-oxidoreductase (EC 1.17.4.1), encoded by MetaCyc_GJB3_1432_MONOMER or MetaCyc_GJB3_3543_MONOMER or MetaCyc_GJB3_3544_MONOMER.
- thioredoxin <-> thioredoxin disulfide + 2 e(-) in the intracellular. MNXR64198_i, no gene assigned.
- H2O + a peptide with a leader sequence <-> a leader sequence + a peptide in the intracellular. MNXR61786_i (EC 3.4.21.89), encoded by MetaCyc_GJB3_1007_MONOMER or MetaCyc_GJB3_1392_MONOMER.
- H2O + peptidoglycan <-> N-acetylmuramate + a peptide in the intracellular. MNXR61806_i (EC 3.4.24.32, 3.5.1.28), encoded by MetaCyc_GJB3_2642_MONOMER or MetaCyc_GJB3_1318_MONOMER.
- NH4(+) + 2-oxobutanoate <-> L-homoserine zwitterion in the intracellular. MNXR5580_i (EC 4.4.1.1), encoded by MetaCyc_GJB3_5133_MONOMER.
- L-homoserine zwitterion <-> H(+) + 2-aminobut-2-enoate: C4H6NO2 + H2O in the intracellular. RXN-14049, encoded by MetaCyc_GJB3_5133_MONOMER.
- L-cystathionine dizwitterion <-> H(+) + 2-aminobut-2-enoate: C4H6NO2 + L-cysteine zwitterion in the intracellular. RXN-14048, encoded by MetaCyc_GJB3_5133_MONOMER.
- H2O + cystine zwitterion <-> NH4(+) + pyruvate + 3-disulfanyl-L-alanine zwitterion in the intracellular. MNXR37072_i (EC 4.4.1.-), encoded by MetaCyc_GJB3_5133_MONOMER.
- alpha-aminobutyric acid + H2O <-> 2-oxobutanoate + NH4(+) + 2 H(+) in the intracellular. RXN-14033, encoded by MetaCyc_GJB3_5133_MONOMER.
- an alkylamine + a [protein]-L-glutamine <-> NH4(+) + a protein-N5-alkylglutamine in the intracellular. MNXR61515_i (EC 2.3.2.13), encoded by MetaCyc_GJB3_1843_MONOMER or MetaCyc_GJB3_1844_MONOMER or MetaCyc_GJB3_2939_MONOMER or MetaCyc_GJB3_3389_MONOMER or MetaCyc_GJB3_3391_MONOMER.
- pyruvate + an electron-transfer-related quinol <-> an electron-transfer-related quinone + (R)-lactate in the intracellular. MNXR49244_i (EC 1.1.5.-), no gene assigned.
- glycerone phosphate + an electron-transfer-related quinol <-> an electron-transfer-related quinone + sn-glycerol 3-phosphate(2-) in the intracellular. MNXR49865_i (EC 1.1.5.3), encoded by MetaCyc_GJB3_6538_MONOMER.
- H(+) + UDP + 2-(alpha-D-galactosyl)-sn-glycerol 3-phosphate(2-) <-> sn-glycerol 3-phosphate(2-) + UDP-alpha-D-galactose in the intracellular. UDP-galactose:sn-glycerol-3-phosphate 2-alpha-D-galactosyltransferase (EC 2.4.1.137), encoded by MetaCyc_GJB3_3006_MONOMER.
- Ubiquinone-8 + sn-glycerol 3-phosphate(2-) <-> ubiquinol-8 + glycerone phosphate in the intracellular. MNXR55516_i (EC 1.1.5.3, 1.1.99.5), encoded by MetaCyc_GJB3_6538_MONOMER.
- pyruvate + glycerone phosphate <-> glycerone + phosphoenolpyruvate in the intracellular. Phosphoenolpyruvate:glycerone phosphotransferase (EC 2.7.1.121), encoded by MetaCyc_GJB3_4727_MONOMER.
- H2O + phosphoenolpyruvate + an N-acyl-D-mannosamine 6-phosphate <-> N-acylneuraminate 9-phosphate + phosphate in the intracellular. MNXR61828_i (EC 2.5.1.57), encoded by MetaCyc_GJB3_418_MONOMER.
- fluoroacetaldehyde + glycerone phosphate <-> 5-fluoro-5-deoxy-d-ribulose-1-phosphate in the intracellular. MNXR21689_i, no gene assigned.
- 5-fluoro-5-deoxy-D-ribose-1-phosphate <-> 5-fluoro-5-deoxy-d-ribulose-1-phosphate in the intracellular. MNXR21688_i (EC 5.3.1.-), no gene assigned.
- sn-glycerol 1-phosphate(2-) + a diacylglycerol prolipoprotein <-> a prolipoprotein + sn-glycerol 3-phosphate(2-) in the intracellular. MNXR63856_i, encoded by MetaCyc_GJB3_2794_MONOMER.
- hexadecanedioyl-CoA: C37H60N7O19P3S + sn-glycerol 3-phosphate(2-) <-> CoA + 1-C16:0-DCA-2-LPA: C19H35O9P in the intracellular. RXN-13805, encoded by MetaCyc_GJB3_1207_MONOMER or MetaCyc_GJB3_1312_MONOMER.
- UMP(2-) + α-D-galactosyl-diphosphoundecaprenol <-> ditrans,octacis-undecaprenyl phosphate + UDP-alpha-D-galactose in the intracellular. MNXR61617_i (EC 2.7.8.6), encoded by MetaCyc_GJB3_6492_MONOMER or MetaCyc_GJB3_1234_MONOMER or MetaCyc_GJB3_3169_MONOMER.
- UDP-N-acetylmuramoyl-L-alanyl-gamma-D-glutamyl-L-lysyl-D-alanyl-D-alanine(3-) + ditrans,octacis-undecaprenyl phosphate <-> undecaprenyldiphosphonato-N-acetylmuramoyl-L-alanyl-D-gamma-glutamyl-L-lysyl-D-alanyl-D-alanine + UMP(2-) in the intracellular. MNXR36198_i (EC 2.7.8.13), encoded by MetaCyc_GJB3_2631_MONOMER.
- UMP(2-) + H2O <-> uridine + phosphate in the intracellular. RXN-14025, no gene assigned.
- pyruvate + hydroxylamine <-> H2O + pyruvate oxime in the intracellular. MNXR22557_i, no gene assigned.
- NADH(2-) + CO(2) + D-ribulose 5-phosphate(2-) <-> 6-phosphonatooxy-D-gluconate + NAD(+) in the intracellular. MNXR22552_i (EC 1.1.1.-), no gene assigned.
- H(+) + NADH(2-) + a trans dodec-2-enoyl-[acp] <-> a dodecanoyl-[acp] + NAD(+) in the intracellular. MNXR23952_i (EC 1.3.1.9), no gene assigned.
- H(+) + a dodecanoyl-[acp] + malonyl-CoA <-> CoA + CO(2) + a 3-oxo-myristoyl-[acp] in the intracellular. MNXR63796_i (EC 2.3.1.41), encoded by MetaCyc_GJB3_5099_MONOMER or MetaCyc_GJB3_1208_MONOMER.
- CoA + 3-methyl-2-oxobutanoate + NAD(+) <-> NADH(2-) + CO(2) + isobutyryl-CoA in the intracellular. 3-methyl-2-oxobutanoate:NAD+ oxidoreductase (CoA-mehtylpropanoylating) (EC 1.2.1.25), encoded by MetaCyc_GJB3_4452_MONOMER.
- H(+) + a butyryl-[acp] + malonyl-CoA <-> CoA + CO(2) + a 3-oxo-hexanoyl-[acp] in the intracellular. MNXR63792_i (EC 2.3.1.41), encoded by MetaCyc_GJB3_5099_MONOMER or MetaCyc_GJB3_1208_MONOMER.
- CO(2) + a 3-oxo-hexanoyl-[acp] + holo-[acyl-carrier protein] <-> a butyryl-[acp] + a malonyl-[acp] in the intracellular. MNXR37880_i (EC 2.3.1.41), encoded by MetaCyc_GJB3_1208_MONOMER.
- H(+) + NADH(2-) + a crotonyl-[acp] <-> a butyryl-[acp] + NAD(+) in the intracellular. MNXR23948_i (EC 1.3.1.9), no gene assigned.
- H(+) + NADH(2-) + a trans hex-2-enoyl-[acp] <-> a hexanoyl-[acp] + NAD(+) in the intracellular. MNXR23949_i (EC 1.3.1.9), no gene assigned.
- H(+) + a hexanoyl-[acp] + malonyl-CoA <-> CoA + CO(2) + a 3-oxo-octanoyl-[acp] in the intracellular. MNXR63793_i (EC 2.3.1.41), encoded by MetaCyc_GJB3_5099_MONOMER or MetaCyc_GJB3_1208_MONOMER.
- a cis-delta7-C26:1-[acp] + a malonyl-[acp] <-> a cis-delta9-3-oxo-C28:1-[acp] + CO(2) + holo-[acyl-carrier protein] in the intracellular. MNXR64033_i (EC 2.3.1.41), encoded by MetaCyc_GJB3_1208_MONOMER.
- a 3-oxo-pimelyl-[acp] methyl ester + CO(2) + holo-[acyl-carrier protein] <-> a glutaryl-[acp] methyl ester + a malonyl-[acp] in the intracellular. MNXR37413_i (EC 2.3.1.41), encoded by MetaCyc_GJB3_1208_MONOMER.
- a cis-delta15-C34:1-[acp] + a malonyl-[acp] <-> a cis-delta17-3-oxo-C36:1-[acp] + CO(2) + holo-[acyl-carrier protein] in the intracellular. MNXR64084_i (EC 2.3.1.41), encoded by MetaCyc_GJB3_1208_MONOMER.
- CO(2) + a 3-oxoacyl-[acp] + holo-[acyl-carrier protein] <-> a 2,3,4-saturated fatty acyl-[acp] + a malonyl-[acp] in the intracellular. MNXR36837_i (EC 2.3.1.41), encoded by MetaCyc_GJB3_404_MONOMER or MetaCyc_GJB3_1069_MONOMER or MetaCyc_GJB3_1783_MONOMER or MetaCyc_GJB3_2145_MONOMER or MetaCyc_GJB3_2146_MONOMER or MetaCyc_GJB3_4120_MONOMER or MetaCyc_GJB3_1208_MONOMER.
- H(+) + NADH(2-) + a trans-2-enoyl-[acyl-carrier protein] <-> a 2,3,4-saturated fatty acyl-[acp] + NAD(+) in the intracellular. MNXR20330_i (EC 1.3.1.9), no gene assigned.
- H(+) + a trans-2-enoyl-[acyl-carrier protein] + NADPH <-> NADP(+) + a 2,3,4-saturated fatty acyl-[acp] in the intracellular. MNXR20331_i (EC 1.3.1.10), no gene assigned.
- H(+) + a 3-oxo-cis-Δ9-hexadecenoyl-[acp] + NADPH <-> a 3R-hydroxy cis Δ9-hexadecenoyl-[acp] + NADP(+) in the intracellular. MNXR20969_i (EC 1.1.1.100), no gene assigned.
- a 3R-hydroxy cis Δ9-hexadecenoyl-[acp] <-> a trans-Δ3-cis-Δ9-hexadecenoyl-[acp] + H2O in the intracellular. MNXR20970_i (EC 4.2.1.59), no gene assigned.
- H(+) + a trans-Δ3-cis-Δ9-hexadecenoyl-[acp] + NADPH <-> NADP(+) + a palmitoleoyl-[acp] in the intracellular. MNXR20971_i (EC 1.3.1.10), no gene assigned.
- H(+) + NADPH + a 3-oxoacyl-[acp] <-> NADP(+) + a (3R)-3-hydroxyacyl-[acyl-carrier protein] in the intracellular. MNXR19616_i (EC 1.1.1.100), no gene assigned.
- H2O + a trans-2-enoyl-[acyl-carrier protein] <-> a (3R)-3-hydroxyacyl-[acyl-carrier protein] in the intracellular. MNXR19611_i (EC 4.2.1.59), no gene assigned.
- H2O + NAD(+) + a primary alcohol <-> H(+) + NADH(2-) + alkyl hydroperoxide in the intracellular. MNXR62107_i (EC 1.8.1.-), encoded by MetaCyc_GJB3_5817_MONOMER or MetaCyc_GJB3_5872_MONOMER.
- 2 H(+) + NADH(2-) + urate <-> 9H-xanthine + H2O + NAD(+) in the intracellular. MNXR26379_i (EC 1.17.1.4), encoded by MetaCyc_GJB3_2897_MONOMER or MetaCyc_GJB3_2898_MONOMER.
- H(+) + NADH(2-) + 3-dehydro-2-deoxy-D-gluconate <-> 2-deoxy-D-gluconate + NAD(+) in the intracellular. R04049 (EC 1.1.1.125), encoded by MetaCyc_GJB3_5730_MONOMER.
- H(+) + NADH(2-) + a trans-octadec-2-enoyl-[acp] <-> a stearoyl-[acp] + NAD(+) in the intracellular. MNXR23934_i (EC 1.3.1.9), no gene assigned.
- phytenal: C20H38O + NAD(+) + H2O <-> phytenate: C20H37O2 + NADH(2-) + 2 H(+) in the intracellular. RXN66-479, no gene assigned.
- phytol + NAD(+) <-> phytenal: C20H38O + NADH(2-) + H(+) in the intracellular. RXN66-478, no gene assigned.
- H(+) + NADH(2-) + keto-D-fructuronate <-> D-mannonate + NAD(+) in the intracellular. MNXR37188_i (EC 1.1.1.57), encoded by MetaCyc_GJB3_4084_MONOMER.
- H(+) + NADH(2-) + 2D-2,3,5/4,6-pentahydroxycyclohexanone <-> myo-inositol + NAD(+) in the intracellular. MNXR37199_i (EC 1.1.1.18), encoded by MetaCyc_GJB3_4919_MONOMER.
- myo-inositol + D-galactosylononitol <-> 1D-4-O-methyl-myo-inositol + galactinol in the intracellular. MNXR63492_i (EC 2.4.1.-), encoded by MetaCyc_GJB3_3006_MONOMER.
- H2O + 1D-myo-inositol (2) monophosphate <-> myo-inositol + phosphate in the intracellular. MNXR63326_i, no gene assigned.
- H2O + myo-inositol monophosphate <-> myo-inositol + phosphate in the intracellular. MNXR37344_i (EC 3.1.3.25), encoded by MetaCyc_GJB3_6616_MONOMER or MetaCyc_GJB3_6644_MONOMER or MetaCyc_GJB3_1786_MONOMER or MetaCyc_GJB3_3301_MONOMER.
- H2O + 1D-myo-inositol 6-phosphate(2-) <-> myo-inositol + phosphate in the intracellular. MNXR58022_i (EC 3.1.3.25), no gene assigned.
- myo-inositol + phosphate <-> 1D-myo-inositol (5)-monophosphate + H2O in the intracellular. MNXR62244_i (EC 3.1.3.25), no gene assigned.
- a cis-delta17-C36:1-[acp] + a malonyl-[acp] <-> a cis-delta19-3-oxo-C38:1-[acp] + CO(2) + holo-[acyl-carrier protein] in the intracellular. MNXR64009_i (EC 2.3.1.41), encoded by MetaCyc_GJB3_1208_MONOMER.
- a cis-delta11-3-oxo-C30:1-[acp] + CO(2) + holo-[acyl-carrier protein] <-> a cis-delta9-C28:1-[acp] + a malonyl-[acp] in the intracellular. MNXR64020_i (EC 2.3.1.41), encoded by MetaCyc_GJB3_1208_MONOMER.
- a cis-delta5-C24:1-[acp] + a malonyl-[acp] <-> a cis-delta7-3-oxo-C26:1-[acp] + CO(2) + holo-[acyl-carrier protein] in the intracellular. MNXR64045_i (EC 2.3.1.41), encoded by MetaCyc_GJB3_1208_MONOMER.
- a cis-delta11-C30:1-[acp] + a malonyl-[acp] <-> a cis-delta13-3-oxo-C32:1-[acp] + CO(2) + holo-[acyl-carrier protein] in the intracellular. MNXR64034_i (EC 2.3.1.41), encoded by MetaCyc_GJB3_1208_MONOMER.
- a cis-delta13-C32:1-[acp] + a malonyl-[acp] <-> a cis-delta15-3-oxo-C34:1-[acp] + CO(2) + holo-[acyl-carrier protein] in the intracellular. MNXR64047_i (EC 2.3.1.41), encoded by MetaCyc_GJB3_1208_MONOMER.
- a cis-docos-3-enoyl-[acp] + a malonyl-[acp] <-> a cis-delta5-3-oxo-C24:1-[acp] + CO(2) + holo-[acyl-carrier protein] in the intracellular. MNXR64038_i (EC 2.3.1.41), encoded by MetaCyc_GJB3_1208_MONOMER.
- CO(2) + a 3-oxoacyl-[acp] + holo-[acyl-carrier protein] <-> a malonyl-[acp] + acyl-[acyl-carrier protein] in the intracellular. MNXR61508_i (EC 2.3.1.41), encoded by MetaCyc_GJB3_5099_MONOMER or MetaCyc_GJB3_1208_MONOMER.
- CO(2) + an acetoacetyl-[acp] + holo-[acyl-carrier protein] <-> acetyl-[acyl-carrier protein] + a malonyl-[acp] in the intracellular. MNXR47463_i (EC 2.3.1.41), encoded by MetaCyc_GJB3_5099_MONOMER or MetaCyc_GJB3_404_MONOMER or MetaCyc_GJB3_1069_MONOMER or MetaCyc_GJB3_1783_MONOMER or MetaCyc_GJB3_2145_MONOMER or MetaCyc_GJB3_2146_MONOMER or MetaCyc_GJB3_4120_MONOMER.
- H(+) + 2-oxoglutarate <-> CO(2) + 4-oxobutanoate in the intracellular. 2-Oxoglutarate carboxy-lyase (EC 4.1.1.71), encoded by MetaCyc_GJB3_3735_MONOMER.
- H(+) + isobutyryl-CoA + FAD <-> H(+) + FADH2 + methylacrylyl-CoA in the intracellular. MNXR62024_i (EC 1.3.8.-), encoded by MetaCyc_GJB3_6148_MONOMER.
- H2O + methylacrylyl-CoA <-> 3-hydroxy-2-methylpropanoyl-CoA(4-) in the intracellular. MNXR62029_i (EC 4.2.1.17), encoded by MetaCyc_GJB3_6149_MONOMER or MetaCyc_GJB3_6151_MONOMER or MetaCyc_GJB3_6196_MONOMER or MetaCyc_GJB3_6390_MONOMER or MetaCyc_GJB3_6403_MONOMER or MetaCyc_GJB3_563_MONOMER or MetaCyc_GJB3_1250_MONOMER or MetaCyc_GJB3_1395_MONOMER or MetaCyc_GJB3_4435_MONOMER.
- H(+) + CoA + 3-hydroxy-2-isobutyrate <-> 3-hydroxy-2-methylpropanoyl-CoA(4-) + H2O in the intracellular. 3-Hydroxy-2-methylpropanoyl-CoA hydrolase (EC 3.1.2.4), encoded by MetaCyc_GJB3_6149_MONOMER.
- a tetrahydrofolate-glutamate + ATP + L-glutamate <-> a tetrahydrofolate-glutamate + ADP + phosphate in the intracellular. MNXR37108_i (EC 6.3.2.17), encoded by MetaCyc_GJB3_4013_MONOMER.
- a 5,10-methylene-tetrahydrofolate + ATP + L-glutamate <-> a 5,10-methylene-tetrahydrofolate + ADP + phosphate in the intracellular. MNXR37935_i (EC 6.3.2.17), encoded by MetaCyc_GJB3_4013_MONOMER.
- 3-oxo monocarboxylic acid + succinyl-CoA <-> 3-oxo-fatty acyl-CoA(4-) + succinate(2-) in the intracellular. MNXR61630_i (EC 2.8.3.5), encoded by MetaCyc_GJB3_5952_MONOMER.
- succinate(2-) + 4-methyl-3-oxoadipyl-CoA <-> 4-methyl-3-oxoadipate + succinyl-CoA in the intracellular. MNXR62144_i (EC 2.8.3.6), encoded by MetaCyc_GJB3_5951_MONOMER.
- 3-oxoadipate + succinyl-CoA <-> 3-oxoadipyl-CoA(5-) + succinate(2-) in the intracellular. MNXR61631_i (EC 2.8.3.6), encoded by MetaCyc_GJB3_5951_MONOMER.
- CoA + β-ketovaleryl-CoA <-> acetyl-CoA(4-) + propanoyl-CoA in the intracellular. MNXR62625_i (EC 2.3.1.9), encoded by MetaCyc_GJB3_6195_MONOMER or MetaCyc_GJB3_3877_MONOMER or MetaCyc_GJB3_4449_MONOMER or MetaCyc_GJB3_5950_MONOMER.
- CoA + 3,24-dioxocholest-4-en-26-oyl-CoA <-> 3-oxochol-4-en-24-oyl-CoA + propanoyl-CoA in the intracellular. MNXR62672_i (EC 2.3.1.176), encoded by MetaCyc_GJB3_6144_MONOMER.
- CoA + 3α,7α-dihydroxy-24-oxo-5β-cholestanoyl CoA <-> chenodeoxycholoyl-CoA + propanoyl-CoA in the intracellular. MNXR63834_i (EC 2.3.1.176), encoded by MetaCyc_GJB3_6144_MONOMER.
- CoA + 2-methylacetoacetyl-CoA(4-) <-> acetyl-CoA(4-) + propanoyl-CoA in the intracellular. MNXR62028_i (EC 2.3.1.9), encoded by MetaCyc_GJB3_6195_MONOMER or MetaCyc_GJB3_3877_MONOMER or MetaCyc_GJB3_4449_MONOMER or MetaCyc_GJB3_5950_MONOMER.
- CoA + acetoacetyl-CoA <-> 2 acetyl-CoA(4-) in the intracellular. MNXR61851_i (EC 2.3.1.9), encoded by MetaCyc_GJB3_6195_MONOMER or MetaCyc_GJB3_3877_MONOMER or MetaCyc_GJB3_4449_MONOMER or MetaCyc_GJB3_5950_MONOMER.
- acetoacetate + L-3-aminobutanoyl-CoA(3-) <-> acetyl-CoA(4-) + (5S)-5-amino-3-oxohexanoic acid zwitterion in the intracellular. MNXR20687_i, encoded by MetaCyc_GJB3_4558_MONOMER.
- CoA + 1-O-acetylmaltose <-> acetyl-CoA(4-) + beta-maltose in the intracellular. MNXR37180_i (EC 2.3.1.79), encoded by MetaCyc_GJB3_5098_MONOMER.
- alpha,alpha-trehalose <-> beta-maltose in the intracellular. MNXR36980_i (EC 5.4.99.16), encoded by MetaCyc_GJB3_5450_MONOMER.
- H2O + alpha-maltotriose <-> beta-maltose + alpha-D-glucose in the intracellular. MNXR39720_i (EC 3.2.1.20), no gene assigned.
- beta-D-glucose + alpha-maltotetraose <-> alpha-maltotriose + beta-maltose in the intracellular. MNXR39730_i (EC 2.4.1.25), encoded by MetaCyc_GJB3_5465_MONOMER.
- linear maltodextrin + alpha-D-glucose <-> linear maltodextrin + beta-maltose in the intracellular. MNXR62566_i (EC 2.4.1.25), encoded by MetaCyc_GJB3_5465_MONOMER.
- H2O + glycogen <-> linear maltodextrin in the intracellular. MNXR63227_i (EC 3.2.1.68), encoded by MetaCyc_GJB3_5944_MONOMER.
- linear maltodextrin + phosphate <-> linear maltodextrin + alpha-D-glucose 1-phosphate(2-) in the intracellular. 1,4-alpha-D-Glucan:orthophosphate alpha-D-glucosyltransferase (EC 2.4.1.1), encoded by MetaCyc_GJB3_3393_MONOMER.
- alpha,alpha-trehalose + linear maltodextrin <-> a maltooligosyl-trehalose in the intracellular. MNXR61690_i (EC 3.2.1.141), encoded by MetaCyc_GJB3_5464_MONOMER.
- linear maltodextrin <-> a maltooligosyl-trehalose in the intracellular. MNXR61837_i (EC 5.4.99.15), encoded by MetaCyc_GJB3_6074_MONOMER.
- beta-D-glucose 1-phosphate(2-) <-> alpha-D-glucose 1-phosphate(2-) in the intracellular. MNXR37313_i, no gene assigned.
- limit dextrin + alpha-D-glucose 1-phosphate(2-) <-> glycogen + phosphate in the intracellular. MNXR61973_i (EC 2.4.1.1), encoded by MetaCyc_GJB3_3393_MONOMER.
- alpha-maltotetraose + alpha-D-glucose 1-phosphate(2-) <-> glycogen + phosphate in the intracellular. MNXR37145_i (EC 2.4.1.1), encoded by MetaCyc_GJB3_3393_MONOMER.
- alpha-D-glucose <-> glycogen in the intracellular. MNXR61970_i (EC 2.4.1.18), encoded by MetaCyc_GJB3_5451_MONOMER.
- a long-linear glucan + phosphate <-> a long-linear glucan + alpha-D-glucose 1-phosphate(2-) in the intracellular. MNXR37629_i (EC 2.4.1.1), encoded by MetaCyc_GJB3_3393_MONOMER.
- a long-linear glucan + alpha-D-glucose <-> a short glucan in the intracellular. MNXR22483_i (EC 2.4.1.25), encoded by MetaCyc_GJB3_5465_MONOMER.
- a linear malto-oligosaccharide + phosphate <-> a linear malto-oligosaccharide + alpha-D-glucose 1-phosphate(2-) in the intracellular. MNXR37560_i (EC 2.4.1.1), encoded by MetaCyc_GJB3_3393_MONOMER.
- alpha-D-glucose 1-phosphate(2-) <-> a debranched limit dextrin + phosphate in the intracellular. MNXR37839_i (EC 2.4.1.1), encoded by MetaCyc_GJB3_3393_MONOMER.
- beta-D-glucose + a debranched limit dextrin <-> a limit dextrin with short branches + H2O in the intracellular. MNXR19762_i (EC 3.2.1.33), encoded by MetaCyc_GJB3_5263_MONOMER.
- limit dextrin <-> a limit dextrin with short branches in the intracellular. MNXR63669_i (EC 2.4.1.25), encoded by MetaCyc_GJB3_5465_MONOMER.
- H2O + limit dextrin <-> alpha-maltotetraose + a debranched limit dextrin in the intracellular. MNXR63884_i (EC 3.2.1.33), encoded by MetaCyc_GJB3_5944_MONOMER or MetaCyc_GJB3_5263_MONOMER.
- alpha-maltotriose + alpha-D-glucose 1-phosphate(2-) <-> alpha-maltotetraose + phosphate in the intracellular. MNXR39737_i (EC 2.4.1.1), encoded by MetaCyc_GJB3_3393_MONOMER.
- phosphate + alpha-D-glucose <-> alpha-D-glucose 1-phosphate(2-) + alpha-D-glucose in the intracellular. MNXR63885_i (EC 2.4.1.1), encoded by MetaCyc_GJB3_3393_MONOMER.
- H2O + nigerose <-> 2 alpha-D-glucose in the intracellular. MNXR14470_i (EC 3.2.1.-, 3.2.1.20, 3.2.1.3), encoded by MetaCyc_GJB3_5970_MONOMER or MetaCyc_GJB3_5975_MONOMER or MetaCyc_GJB3_4821_MONOMER or MetaCyc_GJB3_4851_MONOMER or MetaCyc_GJB3_5401_MONOMER or MetaCyc_GJB3_5425_MONOMER or MetaCyc_GJB3_141_MONOMER or MetaCyc_GJB3_760_MONOMER or MetaCyc_GJB3_1049_MONOMER or MetaCyc_GJB3_1166_MONOMER or MetaCyc_GJB3_1923_MONOMER or MetaCyc_GJB3_2436_MONOMER or MetaCyc_GJB3_2650_MONOMER or MetaCyc_GJB3_2999_MONOMER or MetaCyc_GJB3_3164_MONOMER or MetaCyc_GJB3_3533_MONOMER or MetaCyc_GJB3_3847_MONOMER.
- ADP + alpha-D-glucose <-> ADP-D-glucose + alpha-D-glucose in the intracellular. MNXR61972_i (EC 2.4.1.21), encoded by MetaCyc_GJB3_3396_MONOMER.
- alpha,alpha-trehalose + phosphate <-> alpha-D-glucose 1-phosphate(2-) + alpha-D-glucose in the intracellular. alpha,alpha-trehalose:phosphate alpha-D-glucosyltransferase (EC 2.4.1.231), encoded by MetaCyc_GJB3_5450_MONOMER.
- H2O + alpha-D-glucose 1-phosphate(2-) <-> D-glucopyranose + phosphate in the intracellular. D-Glucose-1-phosphate phosphohydrolase (EC 3.1.3.10), no gene assigned.
- D-glucopyranose <-> keto-D-fructose in the intracellular. MNXR61962_i (EC 5.3.1.5), encoded by MetaCyc_GJB3_6329_MONOMER or MetaCyc_GJB3_5858_MONOMER or MetaCyc_GJB3_6093_MONOMER or MetaCyc_GJB3_4633_MONOMER or MetaCyc_GJB3_4685_MONOMER or MetaCyc_GJB3_4757_MONOMER or MetaCyc_GJB3_4847_MONOMER or MetaCyc_GJB3_4918_MONOMER or MetaCyc_GJB3_4921_MONOMER or MetaCyc_GJB3_5193_MONOMER or MetaCyc_GJB3_5547_MONOMER or MetaCyc_GJB3_5553_MONOMER or MetaCyc_GJB3_264_MONOMER or MetaCyc_GJB3_839_MONOMER or MetaCyc_GJB3_989_MONOMER or MetaCyc_GJB3_2124_MONOMER or MetaCyc_GJB3_2331_MONOMER or MetaCyc_GJB3_3150_MONOMER or MetaCyc_GJB3_3452_MONOMER or MetaCyc_GJB3_3506_MONOMER or MetaCyc_GJB3_4073_MONOMER or MetaCyc_GJB3_3457_MONOMER.
- H(+) + UDP + alpha,alpha-trehalose <-> D-glucopyranose + UDP-D-glucose(2-) in the intracellular. MNXR63785_i, encoded by MetaCyc_GJB3_5450_MONOMER.
- alpha-maltotriose + glucan <-> D-glucopyranose + glucan in the intracellular. MNXR62592_i (EC 2.4.1.25), encoded by MetaCyc_GJB3_5465_MONOMER.
- cellulose + UDP <-> cellulose + UDP-D-glucose(2-) in the intracellular. MNXR61899_i (EC 2.4.1.12), encoded by MetaCyc_GJB3_1216_MONOMER or MetaCyc_GJB3_4065_MONOMER or MetaCyc_GJB3_1215_MONOMER or MetaCyc_GJB3_4711_MONOMER.
- GDP(2-) + a 1,4-β-D-glucan <-> cellulose + GDP-D-glucose in the intracellular. MNXR61898_i (EC 2.4.1.29), encoded by MetaCyc_GJB3_1216_MONOMER or MetaCyc_GJB3_4065_MONOMER.
- cellodextrin <-> cellulose + H2O in the intracellular. MNXR49662_i (EC 3.2.1.4), encoded by MetaCyc_GJB3_5970_MONOMER or MetaCyc_GJB3_5975_MONOMER or MetaCyc_GJB3_4821_MONOMER or MetaCyc_GJB3_4851_MONOMER or MetaCyc_GJB3_5401_MONOMER or MetaCyc_GJB3_5425_MONOMER or MetaCyc_GJB3_141_MONOMER or MetaCyc_GJB3_760_MONOMER or MetaCyc_GJB3_1049_MONOMER or MetaCyc_GJB3_1166_MONOMER or MetaCyc_GJB3_1923_MONOMER or MetaCyc_GJB3_2436_MONOMER or MetaCyc_GJB3_2650_MONOMER or MetaCyc_GJB3_2999_MONOMER or MetaCyc_GJB3_3164_MONOMER or MetaCyc_GJB3_3533_MONOMER or MetaCyc_GJB3_3847_MONOMER or MetaCyc_GJB3_1217_MONOMER or MetaCyc_GJB3_4274_MONOMER.
- H(+) + urea + L-canaline <-> L-canavanine + H2O in the intracellular. MNXR22554_i (EC 3.5.3.1), encoded by MetaCyc_GJB3_1805_MONOMER or MetaCyc_GJB3_3683_MONOMER.
- 10-formyltetrahydrofolate-4a-carbinolamine: C20H21N7O8 <-> q-10-formyldihydrofolate: C20H19N7O7 + H2O in the intracellular. RXN-13908, encoded by MetaCyc_GJB3_3782_MONOMER.
- (6R)-5,10-methylenetetrahydrofolate + H2O <-> formaldehyde + (6S)-5,6,7,8-tetrahydrofolate in the intracellular. R09093, no gene assigned.
- 2 H2O + formaldehyde <-> methanol + hydrogen peroxide in the intracellular. methanol:hydrogen-peroxide oxidoreductase (EC 1.11.1.21, 1.11.1.6, 1.11.1.7), encoded by Rleg2_1465 or Rleg2_4680.
- H(+) + methanol + salicylate <-> methyl salicylate + H2O in the intracellular. MNXR24752_i (EC 3.1.1.1), encoded by MetaCyc_GJB3_6419_MONOMER or MetaCyc_GJB3_5322_MONOMER or MetaCyc_GJB3_3027_MONOMER.
- H(+) + methanol + indole-3-acetate <-> methyl indole-3-acetate + H2O in the intracellular. MNXR21002_i (EC 3.1.1.1), encoded by MetaCyc_GJB3_6419_MONOMER or MetaCyc_GJB3_5322_MONOMER or MetaCyc_GJB3_3027_MONOMER.
- H2O + methyl (-)-jasmonate <-> H(+) + methanol + jasmonate in the intracellular. MNXR62209_i (EC 3.1.1.1), encoded by MetaCyc_GJB3_6419_MONOMER or MetaCyc_GJB3_5322_MONOMER or MetaCyc_GJB3_3027_MONOMER.
- S-adenosyl-L-homocysteine + a methylated methyl acceptor <-> S-adenosyl-L-methionine + a demethylated methyl acceptor in the intracellular. MNXR49698_i (EC 2.1.1.-), no gene assigned.
- H(+) + S-adenosyl-L-homocysteine + a protein L-β-isoaspartate α-methyl ester <-> S-adenosyl-L-methionine + a [protein]-L-β-isoaspartate in the intracellular. MNXR19361_i (EC 2.1.1.77), encoded by MetaCyc_GJB3_4734_MONOMER or MetaCyc_GJB3_1494_MONOMER or MetaCyc_GJB3_6506_MONOMER or MetaCyc_GJB3_1513_MONOMER.
- H(+) + HSO(3)(-) <-> HSO(3)(-) in the intracellular. MNXR23192_i, no gene assigned.
- 2 H(+) + (3E)-2-oxohex-3-enedioate + HSO(3)(-) <-> H(+) + a sulfo-aldehyde intermediate + H2O in the intracellular. MNXR61826_i, no gene assigned.
- 2 a biotinylated [BCCP monomer] <-> a biotinylated [BCCP dimer] in the intracellular. MNXR22800_i, no gene assigned.
- 4 H2O + 2 a peptidoglycan dimer (mycobacteria) <-> H(+) + a peptidoglycan with L,D cross-links (mycobacteria) + 4 D-alanine zwitterion + ω, mono-trans,octa-cis-decaprenyl diphosphate in the intracellular. MNXR21181_i, no gene assigned.
- undecaprenyldiphosphonato-N-acetyl-(N-acetylglucosaminyl)muramoyl-L-alanyl-gamma-D-glutamyl-L-lysyl-D-alanyl-D-alanine + peptidoglycan <-> peptidoglycan + Undecaprenyl diphosphate in the intracellular. MNXR61525_i (EC 2.4.1.129), encoded by MetaCyc_GJB3_903_MONOMER or MetaCyc_GJB3_1319_MONOMER or MetaCyc_GJB3_2634_MONOMER or MetaCyc_GJB3_4161_MONOMER.
- H2O + peptidoglycan <-> N-acetyl-D-glucosamine + a peptidoglycan with cleaved N-acetyl-glucosamine in the intracellular. MNXR61699_i (EC 3.2.1.17), encoded by MetaCyc_GJB3_3123_MONOMER.
- H2O + beta-D-GlcpNAc-(1->4)-beta-D-GlcpNAc-(1->4)-beta-D-GlcpNAc <-> N-acetyl-D-glucosamine + N,N'-diacetylchitobiose in the intracellular. MNXR62645_i (EC 3.2.1.52), encoded by MetaCyc_GJB3_1505_MONOMER or MetaCyc_GJB3_3500_MONOMER or MetaCyc_GJB3_5740_MONOMER or MetaCyc_GJB3_5846_MONOMER.
- H(+) + a peptidoglycan dimer (tetrapeptide) + Undecaprenyl diphosphate <-> 2 N-acetylmuramoyl-L-alanyl-D-isoglutaminyl-N-(β-D-asparaginyl)-L-lysyl-D-alanine-diphosphoundecaprenyl-N-acetylglucosamine in the intracellular. MNXR62355_i (EC 2.4.1.129), encoded by MetaCyc_GJB3_903_MONOMER or MetaCyc_GJB3_1319_MONOMER or MetaCyc_GJB3_2634_MONOMER or MetaCyc_GJB3_4161_MONOMER.